Citrate cycle (TCA cycle) in Acetobacter pasteurianus (strain NBRC 3283 / LMG 1513 / CCTM 1153)
Subsystem of Path2Models BMID000000141044, a genome-scale metabolic model of Acetobacter pasteurianus (strain NBRC 3283 / LMG 1513 / CCTM 1153). It holds 23 reactions and 40 genes.
The model assigns no subsystems; reactions are grouped by the KEGG pathway of their KEGG reaction, so a group may be only a fragment of its pathway. Arrows are two-way because the pipeline did not curate directions.

1. oxalosuccinate carboxy-lyase (2-oxoglutarate-forming), EC 1.1.1.41, 1.1.1.42, 4.1.1.-
   H(+) + oxalatosuccinate(3-) <-> CO(2) + 2-oxoglutarate  (intracellular)
   Genes: APA01_06250 or APA01_10420 or MetaCyc_GI0T_625_MONOMER or MetaCyc_GI0T_1044_MONOMER
   KEGG R00268

2. R00621, EC 1.2.4.2
   2 H(+) + 2-oxoglutarate + Thiamine diphosphate <-> CO(2) + 3-Carboxy-1-hydroxypropyl-ThPP  (intracellular)
   Genes: APA01_07660 or APA01_07670 or APA01_07680 or APA01_12150
   KEGG R00621

3. R03316, EC 1.2.4.2
   [Dihydrolipoyllysine-residue succinyltransferase] S-succinyldihydrolipoyllysine + Thiamine diphosphate <-> 3-Carboxy-1-hydroxypropyl-ThPP + Enzyme N6-(lipoyl)lysine  (intracellular)
   Genes: APA01_07660 or APA01_07670 or APA01_07680 or APA01_12150
   KEGG R03316

4. R03270, EC 1.2.4.1
   H(+) + [Dihydrolipoyllysine-residue acetyltransferase] S-acetyldihydrolipoyllysine + Thiamine diphosphate <-> 2-Hydroxyethyl-ThPP + Enzyme N6-(lipoyl)lysine  (intracellular)
   Genes: APA01_05940 or APA01_05950 or APA01_12170 or APA01_12180 or APA01_05960 or APA01_07680 or APA01_12150 or APA01_12160
   KEGG R03270

5. pyruvate:thiamin diphosphate acetaldehydetransferase (decarboxylating), EC 1.2.4.1, 2.2.1.6, 4.1.1.1
   H(+) + H(+) + pyruvate + Thiamine diphosphate <-> CO(2) + 2-Hydroxyethyl-ThPP  (intracellular)
   Genes: APA01_05940 or APA01_05950 or APA01_12170 or APA01_12180 or APA01_03810 or APA01_19260 or APA01_19270 or APA01_05960 or APA01_07680 or APA01_12150 or APA01_12160 or MetaCyc_GI0T_594_MONOMER or MetaCyc_GI0T_595_MONOMER or MetaCyc_GI0T_1219_MONOMER or MetaCyc_GI0T_1220_MONOMER or MetaCyc_GI0T_2353_MONOMER
   KEGG R00014

6. Isocitrate:NAD+ oxidoreductase (decarboxylating), EC 1.1.1.286, 1.1.1.41
   NAD(+) + isocitrate(3-) <-> NADH(2-) + CO(2) + 2-oxoglutarate  (intracellular)
   Genes: APA01_10420 or APA01_06250
   KEGG R00709

7. 2-oxoglutarate:ferredoxin oxidoreductase (decarboxylating), EC 1.2.7.3
   2 H(+) + CO(2) + 2 reduced ferredoxin + succinyl-CoA(5-) <-> CoA + 2 oxidized ferredoxin + 2-oxoglutarate  (intracellular)
   Genes: APA01_07660 or APA01_07670 or APA01_07680 or APA01_12150
   KEGG R01197

8. pyruvate:ferredoxin 2-oxidoreductase (CoA-acetylating), EC 1.2.7.-, 1.2.7.1
   H(+) + CO(2) + reduced ferredoxin + acetyl-CoA(4-) <-> CoA + oxidized ferredoxin + pyruvate  (intracellular)
   Genes: APA01_05940 or APA01_05950 or APA01_05960 or APA01_07680 or APA01_12150 or APA01_12160 or APA01_12170 or APA01_12180 or APA01_14730 or MetaCyc_GI0T_1475_MONOMER
   KEGG R01196

9. Pyruvate:carbon-dioxide ligase (ADP-forming), EC 6.4.1.1
   pyruvate + ATP + bicarbonate <-> H(+) + oxaloacetate + ADP + phosphate  (intracellular)
   Genes: MetaCyc_GI0T_2526_MONOMER
   KEGG R00344

10. acetyl-CoA:oxaloacetate C-acetyltransferase (thioester-hydrolysing), EC 2.3.3.1, 2.3.3.3, 4.1.3.7
   H2O + acetyl-CoA(4-) + oxaloacetate <-> H(+) + CoA + citrate  (intracellular)
   Genes: APA01_10670 or MetaCyc_GI0T_360_MONOMER or MetaCyc_GI0T_1069_MONOMER
   KEGG R00351

11. citrate hydro-lyase (cis-aconitate-forming), EC 4.2.1.3, 4.2.1.4
   H2O + cis-aconitate(3-) <-> citrate  (intracellular)
   Genes: APA01_25120 or MetaCyc_GI0T_2517_MONOMER
   KEGG R01325

12. acetyl-CoA:oxaloacetate C-acetyltransferase [(pro-S)-carboxymethyl-forming, ADP-phosphorylating], EC 2.3.3.8, 4.1.3.6
   CoA + citrate + ATP <-> acetyl-CoA(4-) + oxaloacetate + ADP + phosphate  (intracellular)
   Genes: APA01_10670
   KEGG R00352

13. acetyl-CoA:enzyme N6-(dihydrolipoyl)lysine S-acetyltransferase, EC 2.3.1.12
   dihydrolipoylprotein + acetyl-CoA(4-) <-> CoA + [Dihydrolipoyllysine-residue acetyltransferase] S-acetyldihydrolipoyllysine  (intracellular)
   Genes: APA01_05960 or APA01_12160 or APA01_05940 or APA01_05950 or APA01_07680 or APA01_12150 or APA01_12170 or APA01_12180
   KEGG R02569

14. ATP:oxaloacetate carboxy-lyase (transphosphorylating;phosphoenolpyruvate-forming), EC 4.1.1.49
   CO(2) + ADP + phosphoenolpyruvate <-> ATP + oxaloacetate  (intracellular)
   Genes: APA01_16650 or MetaCyc_GI0T_1667_MONOMER
   KEGG R00341

15. GTP:oxaloacetate carboxy-lyase (adding GTP;phosphoenolpyruvate-forming), EC 4.1.1.32
   H(+) + oxaloacetate + GTP <-> CO(2) + GDP(2-) + phosphoenolpyruvate  (intracellular)
   Genes: APA01_16650 or MetaCyc_GI0T_1667_MONOMER
   KEGG R00431

16. ITP:oxaloacetate carboxy-lyase (adding ITP; phosphoenolpyruvate-forming), EC 4.1.1.32, 4.1.1.49
   H(+) + CO(2) + phosphoenolpyruvate + IDP <-> ITP(3-) + oxaloacetate  (intracellular)
   Genes: APA01_16650
   KEGG R00726

17. (S)-malate:NAD+ oxidoreductase, EC 1.1.1.299, 1.1.1.37, 1.1.1.38
   H(+) + NADH(2-) + oxaloacetate <-> NAD(+) + (S)-malate  (intracellular)
   KEGG R00342

18. (S)-malate hydro-lyase (fumarate-forming), EC 4.2.1.2
   H2O + fumarate(2-) <-> (S)-malate  (intracellular)
   Genes: APA01_14580 or APA01_24940 or MetaCyc_GI0T_1460_MONOMER or MetaCyc_GI0T_2499_MONOMER
   KEGG R01082

19. enzyme N6-(dihydrolipoyl)lysine:NAD+ oxidoreductase, EC 1.8.1.4
   H(+) + NADH(2-) + Enzyme N6-(lipoyl)lysine <-> dihydrolipoylprotein + NAD(+)  (intracellular)
   Genes: APA01_07680 or APA01_12150 or APA01_07660 or APA01_07670 or APA01_05940 or APA01_05950 or APA01_05960 or APA01_12160 or APA01_12170 or APA01_12180
   KEGG R07618

20. succinyl-CoA:enzyme N6-(dihydrolipoyl)lysine S-succinyltransferase, EC 2.3.1.61
   dihydrolipoylprotein + succinyl-CoA(5-) <-> CoA + [Dihydrolipoyllysine-residue succinyltransferase] S-succinyldihydrolipoyllysine  (intracellular)
   Genes: APA01_07670 or APA01_07660 or APA01_07680 or APA01_12150
   KEGG R02570

21. Isocitrate:NADP+ oxidoreductase, EC 1.1.1.42
   H(+) + oxalatosuccinate(3-) + NADPH <-> NADP(+) + isocitrate(3-)  (intracellular)
   Genes: APA01_06250 or APA01_10420
   KEGG R01899

22. isocitrate hydro-lyase (cis-aconitate-forming), EC 4.2.1.3
   H2O + cis-aconitate(3-) <-> isocitrate(3-)  (intracellular)
   Genes: APA01_25120
   KEGG R01900

23. Succinate:ubiquinone oxidoreductase, EC 1.3.5.1
   succinate(2-) + Ubiquinone <-> Ubiquinol + fumarate(2-)  (intracellular)
   Genes: APA01_00310 or APA01_00320 or APA01_00330 or APA01_00340
   KEGG R02164